A KEGG organism pathway
Organism: Xylella fastidiosa Hib4 (Prokaryotes > Bacteria > other Gammaproteobacteria > Xylella)
Derived from the reference map by orthology, which does not show that the pathway is active here.

[Reaction sequence 1 (genes listed for only part of it)]
Step 1: L-Methionine => S-Adenosyl-L-methionine. Orthophosphate + Diphosphate + S-Adenosyl-L-methionine <=> ATP + L-Methionine + H2O (R00177, EC 2.5.1.6). Catalysed by S-adenosylmethionine synthetase: XFHB_01605.
Step 2: S-Adenosyl-L-methionine => S-Adenosylmethioninamine. S-Adenosyl-L-methionine + H+ <=> S-Adenosylmethioninamine + CO2 (R00178, EC 4.1.1.50). Catalysed by S-adenosylmethionine decarboxylase: speD (XFHB_04535).
Step 3: S-Adenosylmethioninamine => 5'-Methylthioadenosine. S-Adenosylmethioninamine + Putrescine <=> 5'-Methylthioadenosine + Spermidine (R01920, EC 2.5.1.16). Catalysed by spermidine synthase: speE (XFHB_00575).
Step 4: 5'-Methylthioadenosine => 5-Methylthio-D-ribose. Reaction R01401. No gene is listed for this step.
Step 5: 5-Methylthio-D-ribose => S-Methyl-5-thio-D-ribose 1-phosphate. Reaction R04143. No gene is listed for this step.
- Alternative to steps 4-5: 5'-Methylthioadenosine => S-Methyl-5-thio-D-ribose 1-phosphate. 5'-Methylthioadenosine + Orthophosphate <=> Adenine + S-Methyl-5-thio-D-ribose 1-phosphate (R01402, EC 2.4.2.28). Catalysed by purine-nucleoside/S-methyl-5'-thioadenosine phosphorylase / adenosine deaminase: XFHB_10695.
Step 6: S-Methyl-5-thio-D-ribose 1-phosphate <=> S-Methyl-5-thio-D-ribulose 1-phosphate (R04420, EC 5.3.1.23). Catalysed by methylthioribose-1-phosphate isomerase: mtnA (XFHB_11945).
Step 7: S-Methyl-5-thio-D-ribulose 1-phosphate => 2,3-Diketo-5-methylthiopentyl-1-phosphate. S-Methyl-5-thio-D-ribulose 1-phosphate <=> 2,3-Diketo-5-methylthiopentyl-1-phosphate + H2O (R07392, EC 4.2.1.109). Catalysed by methylthioribulose-1-phosphate dehydratase: XFHB_08505.
Step 8: 2,3-Diketo-5-methylthiopentyl-1-phosphate => 2-Hydroxy-3-keto-5-methylthiopentenyl-1-phosphate. Reaction R07393. No gene is listed for this step.
Step 9: 2-Hydroxy-3-keto-5-methylthiopentenyl-1-phosphate => 1,2-Dihydroxy-5-(methylthio)pent-1-en-3-one. Reaction R07394. No gene is listed for this step.
- Alternative to steps 8-9: 2,3-Diketo-5-methylthiopentyl-1-phosphate => 1,2-Dihydroxy-5-(methylthio)pent-1-en-3-one. 2,3-Diketo-5-methylthiopentyl-1-phosphate + H2O <=> 1,2-Dihydroxy-5-(methylthio)pent-1-en-3-one + Orthophosphate (R07395, EC 3.1.3.77). Catalysed by enolase-phosphatase E1: mtnC (XFHB_08515).
Step 10: 1,2-Dihydroxy-5-(methylthio)pent-1-en-3-one => 4-Methylthio-2-oxobutanoic acid. 1,2-Dihydroxy-5-(methylthio)pent-1-en-3-one + Oxygen <=> 4-Methylthio-2-oxobutanoic acid + Formate (R07364, EC 1.13.11.54). Catalysed by 1,2-dihydroxy-3-keto-5-methylthiopentene dioxygenase: XFHB_08510.
Step 11: 4-Methylthio-2-oxobutanoic acid => L-Methionine. 4-Methylthio-2-oxobutanoic acid + L-Glutamate <=> L-Methionine + 2-Oxoglutarate (R07396, EC 2.6.1.57). Catalysed by aromatic-amino-acid transaminase: XFHB_00145.

[Reaction sequence 2]
Step 1: L-Methionine => S-Adenosyl-L-methionine. Reaction R00177 (XFHB_01605), as in step 1 of reaction sequence 1.
Step 2: S-Adenosyl-L-methionine => S-Adenosyl-L-homocysteine. S-Adenosyl-L-methionine + DNA cytosine <=> S-Adenosyl-L-homocysteine + 5-Methylcytosine in DNA (R04858, EC 2.1.1.37). Catalysed by DNA (cytosine-5)-methyltransferase 1: XFHB_06935.
Step 3: S-Adenosyl-L-homocysteine => L-Homocysteine. S-Adenosyl-L-homocysteine + H2O <=> Adenosine + L-Homocysteine (R00192, EC 3.13.2.1). Catalysed by adenosylhomocysteinase: XFHB_10320.
Step 4: L-Serine + L-Homocysteine => L-Cystathionine. L-Serine + L-Homocysteine <=> L-Cystathionine + H2O (R01290, EC 4.2.1.22). Catalysed by cystathionine beta-synthase: XFHB_02460.

[Reaction sequence 3 (genes listed for only part of it)]
Step 1: L-Aspartate => 4-Phospho-L-aspartate. ATP + L-Aspartate <=> ADP + 4-Phospho-L-aspartate (R00480, EC 2.7.2.4). Catalysed by bifunctional aspartokinase / homoserine dehydrogenase 1: thrA (XFHB_08580); bifunctional diaminopimelate decarboxylase / aspartate kinase: XFHB_09990.
Step 2: 4-Phospho-L-aspartate => L-Aspartate 4-semialdehyde. L-Aspartate 4-semialdehyde + Orthophosphate + NADP+ <=> 4-Phospho-L-aspartate + NADPH + H+ (R02291, EC 1.2.1.11). Catalysed by aspartate-semialdehyde dehydrogenase: XFHB_08925.
Step 3: L-Aspartate 4-semialdehyde <=> L-Homoserine. L-Homoserine + NAD+ <=> L-Aspartate 4-semialdehyde + NADH + H+ (R01773, EC 1.1.1.3). Catalysed by bifunctional aspartokinase / homoserine dehydrogenase 1: thrA. Alternatively: L-Homoserine + NADP+ <=> L-Aspartate 4-semialdehyde + NADPH + H+ (R01775, EC 1.1.1.3). Catalysed by bifunctional aspartokinase / homoserine dehydrogenase 1: thrA.
Step 4: L-Homoserine <=> O-Succinyl-L-homoserine. Succinyl-CoA + L-Homoserine <=> CoA + O-Succinyl-L-homoserine (R01777, EC 2.3.1.46). Catalysed by homoserine O-acetyltransferase/O-succinyltransferase: XFHB_02825, XFHB_11035.
Step 5: O-Succinyl-L-homoserine => L-Cystathionine. O-Succinyl-L-homoserine + L-Cysteine <=> L-Cystathionine + Succinate (R03260, EC 2.5.1.48). Catalysed by cystathionine gamma-synthase: XFHB_11030.
Step 6: From the product of step 3: L-Homoserine => O-Phospho-L-homoserine. ATP + L-Homoserine <=> ADP + O-Phospho-L-homoserine (R01771, EC 2.7.1.39). Catalysed by homoserine kinase: XFHB_08575.
Step 7: O-Phospho-L-homoserine => L-Cystathionine. Reaction R13363. No gene is listed for this step.
Step 8: L-Cystathionine => L-Homocysteine. Reaction R01286. No gene is listed for this step.
Step 9: L-Homocysteine => L-Methionine. 5-Methyltetrahydropteroyltri-L-glutamate + L-Homocysteine <=> Tetrahydropteroyltri-L-glutamate + L-Methionine (R04405, EC 2.1.1.14). Catalysed by 5-methyltetrahydropteroyltriglutamate--homocysteine methyltransferase: metE (XFHB_08765).

[Further reactions]
- O-Acetyl-L-serine + Hydrogen sulfide => L-Cysteine. O-Acetyl-L-serine + Hydrogen sulfide <=> L-Cysteine + Acetate (R00897, EC 2.5.1.47). Catalysed by cysteine synthase: XFHB_00510, XFHB_11165.
- 5'-Methylthioadenosine => 5'-S-Methyl-5'-thioinosine. 5'-Methylthioadenosine + H2O <=> 5'-S-Methyl-5'-thioinosine + Ammonia (R09660, EC 3.5.4.31). Catalysed by 5-methylthioadenosine/S-adenosylhomocysteine deaminase: XFHB_02800.
- 5'-S-Methyl-5'-thioinosine => S-Methyl-5-thio-D-ribose 1-phosphate. 5'-S-Methyl-5'-thioinosine + Orthophosphate <=> Hypoxanthine + S-Methyl-5-thio-D-ribose 1-phosphate (R09668, EC 2.4.2.44). Catalysed by 5'-methylthioinosine phosphorylase: XFHB_03330.
- 1,2-Dihydroxy-5-(methylthio)pent-1-en-3-one => 3-(Methylthio)propanoate. 1,2-Dihydroxy-5-(methylthio)pent-1-en-3-one + Oxygen <=> 3-(Methylthio)propanoate + Formate + CO (R07363, EC 1.13.11.53). Catalysed by 1,2-dihydroxy-3-keto-5-methylthiopentene dioxygenase: XFHB_08510.
- S-Inosyl-L-homocysteine => S-Adenosyl-L-homocysteine. S-Adenosyl-L-homocysteine + H2O <=> S-Inosyl-L-homocysteine + Ammonia (R00193, EC 3.5.4.28). Catalysed by 5-methylthioadenosine/S-adenosylhomocysteine deaminase: XFHB_02800.
- L-Homoserine => O-Acetyl-L-homoserine. Acetyl-CoA + L-Homoserine <=> CoA + O-Acetyl-L-homoserine (R01776, EC 2.3.1.31). Catalysed by homoserine O-acetyltransferase/O-succinyltransferase: XFHB_02825, XFHB_11035.
- O-Acetyl-L-homoserine => L-Homocysteine. O-Acetyl-L-homoserine + Thiosulfate + Thioredoxin + H+ <=> L-Homocysteine + Sulfite + Thioredoxin disulfide + Acetate (R02026). Catalysed by cystathionine gamma-synthase: XFHB_11030.
- O-Acetyl-L-homoserine => L-Cystathionine. O-Acetyl-L-homoserine + L-Cysteine <=> L-Cystathionine + Acetate (R03217, EC 2.5.1.48). Catalysed by cystathionine gamma-synthase: XFHB_11030.
- O-Succinyl-L-homoserine => 2-Oxobutanoate. O-Succinyl-L-homoserine + H2O <=> 2-Oxobutanoate + Succinate + Ammonia (R00999, EC 2.5.1.48). Catalysed by cystathionine gamma-synthase: XFHB_11030.
- 2-Oxobutanoate <=> (S)-2-Aminobutanoate. (S)-2-Aminobutanoate + 2-Oxoglutarate <=> 2-Oxobutanoate + L-Glutamate (R10991, EC 2.6.1.42). Catalysed by branched-chain amino acid aminotransferase: XFHB_05395.
- (S)-2-Aminobutanoate => gamma-L-Glutamyl-L-2-aminobutyrate. ATP + L-Glutamate + (S)-2-Aminobutanoate <=> ADP + Orthophosphate + gamma-L-Glutamyl-L-2-aminobutyrate (R10993, EC 6.3.2.2). Catalysed by glutamate---cysteine ligase: XFHB_04045.
- O-Succinyl-L-homoserine => L-Homocysteine. O-Succinyl-L-homoserine + Hydrogen sulfide <=> L-Homocysteine + Succinate (R01288, EC 2.5.1.48). Catalysed by cystathionine gamma-synthase: XFHB_11030.
- O-Phospho-L-serine <=> 3-Phosphonooxypyruvate. O-Phospho-L-serine + 2-Oxoglutarate <=> 3-Phosphonooxypyruvate + L-Glutamate (R04173, EC 2.6.1.52). Catalysed by phosphoserine aminotransferase: serC (XFHB_03445).
- 3-Phosphonooxypyruvate <=> 3-Phospho-D-glycerate. 3-Phospho-D-glycerate + NAD+ <=> 3-Phosphonooxypyruvate + NADH + H+ (R01513, EC 1.1.1.95). Catalysed by D-3-phosphoglycerate dehydrogenase / 2-oxoglutarate reductase: serA (XFHB_08490).
- O-Phospho-L-serine => L-Cysteine. O-Phospho-L-serine + Hydrogen sulfide <=> L-Cysteine + Orthophosphate (R07274, EC 2.5.1.47). Catalysed by cysteine synthase: XFHB_00510, XFHB_11165.
- L-Methionine S-oxide => L-Methionine. L-Methionine + Thioredoxin disulfide + H2O <=> L-Methionine S-oxide + Thioredoxin (R02025, EC 1.8.4.14). Catalysed by L-methionine (R)-S-oxide reductase: XFHB_09515.
- (2R)-3-Sulfolactate <=> 3-Sulfopyruvate. (2R)-3-Sulfolactate + NAD+ <=> 3-Sulfopyruvate + NADH + H+ (R07136, EC 1.1.1.37). Catalysed by malate dehydrogenase: XFHB_09580.

The pathway described above: Cysteine and methionine metabolism - Xylella fastidiosa Hib4
KEGG pathway xfh00270
Class: Metabolism > Amino acid metabolism

[Modules complete in this genome]
- Methionine degradation (M00035)
- Methionine salvage pathway (M00034)
